Vitamin B6 metabolism in Enterococcus faecalis 7330948 5
Subsystem of AGORA2 Enterococcus faecalis 7330948 5, a genome-scale metabolic model of Enterococcus faecalis 7330948 5, version 2.01. It holds 3 reactions and 4 genes.

- Water + O-Phospho-4-hydroxy-L-threonine → 4-Hydroxy-L-threonine + hydrogenphosphate in the cytosol. 4-Hydroxy-L-threonine synthase (EC 4.2.3.1), encoded by QA3_RS08735. MetaNetX MNXR239.
- 4-Phospho-D-erythronate + Nicotinamide adenine dinucleotide ⇌ proton + Nicotinamide adenine dinucleotide - reduced + 2-Oxo-3-hydroxy-4-phosphobutanoate in the cytosol. Erythronate 4-phosphate (4per) dehydrogenase (EC 1.1.1.290), encoded by 1151204.3.2233_4.peg. MetaNetX MNXR4160.
- ATP + Pyridoxal → ADP + proton + Pyridoxal 5-phosphate in the cytosol. Pyridoxal Kinase (EC 2.7.1.35), encoded by 1151204.3.2629_12.peg or 1151204.3.777_12.peg. Rhea 10227; KEGG R00174; MetaNetX MNXR103361.

Genes: QA3_RS08735, 1151204.3.2233_4.peg, 1151204.3.2629_12.peg, 1151204.3.777_12.peg